1382920.3 (emmamglass/PATHGENN): Lipopolysaccharide biosynthesis
Organism: Helicobacter pylori oki102
19 reactions and 19 genes.
The model file names no subsystems; reactions are grouped by the subsystem or pathway that their identifiers have in BiGG, VMH, KEGG or MetaCyc, so a group may be only a fragment of its pathway.
Identifiers like hpyb:HPOKI102_02740 are KEGG genes, often of other species, which seem to stand in for this genome's matching genes.

1. D-Glycero-Alpha-D-Manno-Heptose 1,7-Bisphosphate 7-Phosphohydrolase, EC 3.1.3.83
   (5R)-5-[(1R)-1-hydroxy-2-(phosphonatooxy)ethyl]-1-O-phosphonato-alpha-D-lyxopyranose + H2O ⇌ 1-O-phosphonato-D-glycero-alpha-D-manno-heptopyranose + Phosphate  (cytosol)
   Genes: hpyb:HPOKI102_02740

2. Udp-2,3-Diacylglucosamine Pyrophosphatase, EC 3.6.1.54
   UDP-2,3-bis(3-hydroxytetradecanoyl)glucosamine + H2O → Lipid X + 2 H+ + UMP  (cytosol)
   Genes: hpyb:HPOKI102_05565

3. Udp-2,3-Bis(3-Hydroxytetradecanoyl)Glucosamine:2,3-Bis-(3-Hydroxytetradecanoyl)-Alpha-D-Glucosaminyl-1-Phosphate 2,3-Bis(3-Hydroxytetradecanoyl)-Glucosaminyltransferase, EC 2.4.1.182
   UDP-2,3-bis(3-hydroxytetradecanoyl)glucosamine + Lipid X ⇌ Lipid A disaccharide + UDP  (cytosol)
   Genes: bacc:BRDCF_p905 or hpyb:HPOKI102_02705

4. Lipid-A 4'-Kinase, EC 2.7.1.130
   Lipid A disaccharide + ATP ⇌ ADP + H+ + Lipid IV(A)  (cytosol)
   Genes: hpyb:HPOKI102_01955

5. Cmp-3-Deoxy-D-Manno-Oct-2-Ulosonate:Lipid Iva 3-Deoxy-D-Manno-Oct-2-Ulosonate Transferase, EC 2.4.99.12
   Lipid IV(A) + CMP-KDO ⇌ KDO-lipid IV(A) + CMP + H+  (cytosol)
   Genes: aace:A0U92_05830 or hpyb:HPOKI102_05010 or hor:Hore_18890 or hhl:Halha_2401

6. Cmp-3-Deoxy-D-Manno-Oct-2-Ulosonate:(Kdo)-Lipid Iva 3-Deoxy-D-Manno-Oct-2-Ulosonate Transferase, EC 2.4.99.13
   CMP-KDO + KDO-lipid IV(A) ⇌ kdo2-lipid iva + CMP + H+  (cytosol)
   Genes: aace:A0U92_05830 or hpyb:HPOKI102_05010 or hor:Hore_18890 or hhl:Halha_2401

7. LAUROYLACYLTRAN-RXN, EC 2.3.1.-, 2.3.1.241
   kdo2-lipid iva + Dodecanoyl-ACP ⇌ Lauroyl-KDO2-lipid IV(A) + ACP  (cytosol)
   Genes: hpyb:HPOKI102_01705

8. (R)-3-Hydroxytetradecanoly-[Acyl-Carrier-Protein]:Udp-N-Acetyl-Glucosamine 3-O-(3-Hydroxytetradecanoyl)Transferase, EC 2.3.1.129
   HMA + UDP-N-acetylglucosamine + H+ ⇌ UDP-3-O-(beta-hydroxymyristoyl)-N-acetylglucosamine + ACP  (cytosol)
   Genes: hpyb:HPOKI102_00405

9. LpxC deacetylase, EC 3.5.1.108
   UDP-3-O-(beta-hydroxymyristoyl)-N-acetylglucosamine + H2O ⇌ UDP-3-O-(beta-hydroxymyristoyl)-D-glucosamine + Acetate  (cytosol)
   Genes: hpyb:HPOKI102_02280

10. (3R)-3-Hydroxymyristoyl-[Acyl-Carrier Protein]:Udp-3-O-[(3R)-3-Hydroxymyristoyl]-Alpha-D-Glucosamine N-Acetyltransferase, EC 2.3.1.191
   UDP-2,3-bis(3-hydroxytetradecanoyl)glucosamine + ACP ⇌ UDP-3-O-(beta-hydroxymyristoyl)-D-glucosamine + HMA  (cytosol)
   Genes: hpyb:HPOKI102_01275

11. sedoheptulose 7-phosphate isomerase, EC 5.3.1.28
   Sedoheptulose7-phosphate ⇌ D-Glycero-D-manno-heptose7-phosphate  (cytosol)
   Genes: hpyb:HPOKI102_02755

12. D-glycero-D-manno-heptose 7-phosphate kinase, EC 2.7.1.167
   D-Glycero-D-manno-heptose7-phosphate + ATP ⇌ ADP + H+ + D-Glycero-D-manno-heptose1-7-bisphosphate  (cytosol)
   Genes: hpyb:HPOKI102_02750

13. D-Glycero-Beta-D-Manno-Heptose 1,7-Bisphosphate 7-Phosphohydrolase, EC 3.1.3.82
   D-Glycero-D-manno-heptose1-7-bisphosphate + H2O ⇌ D-Glycero-D-manno-heptose1-phosphate + Phosphate  (cytosol)
   Genes: hpyb:HPOKI102_02740

14. D-glycero-D-manno-hepose 1-phosphate adenyltransferase, EC 2.7.7.70
   ATP + D-Glycero-D-manno-heptose1-phosphate → PPi + ADP-D-glycero-D-manno-heptose  (cytosol)
   Genes: hpyb:HPOKI102_02750

15. ADP-D-glycero-D-manno-heptose 6-epimerase, EC 5.1.3.20
   ADP-D-glycero-D-manno-heptose ⇌ ADP-L-glycero-D-manno-heptose  (cytosol)
   Genes: hpyb:HPOKI102_02745

16. D-glycero-alpha-D-manno-heptose 7-phosphate aldose-ketose-isomerase, EC 5.3.1.28
   Sedoheptulose7-phosphate ⇌ (5R)-5-[(1R)-1-hydroxy-2-(phosphonatooxy)ethyl]-alpha-D-lyxopyranose  (cytosol)
   Genes: hpyb:HPOKI102_02755

17. 2-Dehydro-3-deoxy-D-octonate-8-phosphate, EC 2.5.1.55, 4.1.2.16
   H2O + Phosphoenolpyruvate + D-Arabinose5-phosphate → Phosphate + 3-Deoxy-D-manno-octulosonate8-phosphate  (cytosol)
   Genes: hpyb:HPOKI102_00015

18. 3-Deoxy-Manno-Octulosonate-8-Phosphatase, EC 3.1.3.45
   3-Deoxy-D-manno-octulosonate8-phosphate + H2O → KDO + Phosphate  (cytosol)
   Genes: hpyb:HPOKI102_08060

19. CTP:3-deoxy-D-manno-octulosonate cytidylyltransferase, EC 2.7.7.38
   CTP + KDO → CMP-KDO + PPi + H+  (cytosol)
   Genes: hpyb:HPOKI102_01455